ATP-driven transport in an organism or community that the file does not name
Subsystem of NL_bin_10_pep (JianfengLiu1/Biohydrogen_GEMs_iMeta), a genome-scale metabolic model of an organism or community that the file does not name. It holds 10 reactions and 3 genes.
The model file names no subsystems; reactions are grouped by the subsystem or pathway that their identifiers have in BiGG, VMH, KEGG or MetaCyc, so a group may be only a fragment of its pathway.

1. L-arginine transport via ABC system, EC 3.6.3.21
   L-Arginine [extracellular space] + ATP [cytosol] + H2O [cytosol] -> ADP [cytosol] + L-Arginine [cytosol] + H+ [cytosol] + Phosphate [cytosol]
   Genes: NL_bin_10_GM000795

2. L-asparagine transport via ABC system
   L-Asparagine [extracellular space] + ATP [cytosol] + H2O [cytosol] -> ADP [cytosol] + L-Asparagine [cytosol] + H+ [cytosol] + Phosphate [cytosol]
   Genes: NL_bin_10_GM000795

3. Glycine transport via ABC system
   ATP [cytosol] + Glycine [extracellular space] + H2O [cytosol] -> ADP [cytosol] + Glycine [cytosol] + H+ [cytosol] + Phosphate [cytosol]
   Genes: NL_bin_10_GM000795

4. L-lysine transport via ABC system, EC 3.6.3.21
   ATP [cytosol] + H2O [cytosol] + L-Lysine [extracellular space] -> ADP [cytosol] + H+ [cytosol] + L-Lysine [cytosol] + Phosphate [cytosol]
   Genes: NL_bin_10_GM000795

5. NAabc
   ATP [cytosol] + H2O [cytosol] + Sodium [extracellular space] -> ADP [cytosol] + H+ [cytosol] + Sodium [cytosol] + Phosphate [cytosol]
   Genes: NL_bin_10_GM001212 or NL_bin_10_GM001213

6. PHEabc
   ATP [cytosol] + H2O [cytosol] + L-Phenylalanine [extracellular space] -> ADP [cytosol] + H+ [cytosol] + L-Phenylalanine [cytosol] + Phosphate [cytosol]
   Genes: NL_bin_10_GM000795

7. L-serine transport via ABC system
   ATP [cytosol] + H2O [cytosol] + L-Serine [extracellular space] -> ADP [cytosol] + H+ [cytosol] + Phosphate [cytosol] + L-Serine [cytosol]
   Genes: NL_bin_10_GM000795

8. L-threonine transport via ABC system
   ATP [cytosol] + H2O [cytosol] + L-Threonine [extracellular space] -> ADP [cytosol] + H+ [cytosol] + Phosphate [cytosol] + L-Threonine [cytosol]
   Genes: NL_bin_10_GM000795

9. TRPabc
   ATP [cytosol] + H2O [cytosol] + L-Tryptophan [extracellular space] -> ADP [cytosol] + H+ [cytosol] + Phosphate [cytosol] + L-Tryptophan [cytosol]
   Genes: NL_bin_10_GM000795

10. TYRabc
   ATP [cytosol] + H2O [cytosol] + L-Tyrosine [extracellular space] -> ADP [cytosol] + H+ [cytosol] + Phosphate [cytosol] + L-Tyrosine [cytosol]
   Genes: NL_bin_10_GM000795